AGORA2 Escherichia coli DEC7E: Unassigned
Organism: Escherichia coli DEC7E
5 reactions and 8 genes.

1. Propanoate:CoA ligase (AMP-forming) irreversible (r0318i)
   ATP + H+ + Propionate → Propinol adenylate + Diphosphate  (cytosol)
   Genes: ECDEC7E_RS02200 or WP_000078239.1

2. Propinol Adenylate:Coa Ligase (AMP-Forming) Ec:6.2.1.17 Ec:6.2.1.1 (r0220)
   Propinol adenylate + CoA ⇌ AMP + H+ + Propanoyl-CoA  (cytosol)
   Genes: ECDEC7E_RS02200 or WP_000078239.1
   MetaNetX MNXR5630

3. ATP:(R)-Glycerate 3-Phosphotransferase Ec:2.7.1.31 (r0339)
   ATP + D-glycerate → 3-Phospho-D-glycerate + ADP + H+  (cytosol)
   Genes: (WP_001299453.1 or ECDEC7E_RS20250) or (ECDEC7E_RS10815 or WP_000789751.1 or ECDEC7E_RS14765)
   MetaNetX MNXR2756

4. Isocitrate:NADP+ Oxidoreductase (Decarboxylating) Ec:1.1.1.42 (r0422)
   Isocitrate + NADP+ ⇌ oxalatosuccinate(3-) + H+ + NADPH  (cytosol)
   Genes: ECDEC7E_RS17325
   KEGG R01899; MetaNetX MNXR105340

5. Oxalosuccinate:NADP+ Oxidoreductase (Decarboxylating) Ec:1.1.1.42 (r0082)
   oxalatosuccinate(3-) + H+ → 2-Oxoglutarate + CO2  (cytosol)
   Genes: ECDEC7E_RS17325
   KEGG R00268; MetaNetX MNXR105305